4 hydroxyphenylacetate catabolism in Megasphaera elsdenii 14 14
Subsystem of EMBL GEMs Megasphaera elsdenii 14 14, a genome-scale metabolic model of Megasphaera elsdenii 14 14. It holds 6 reactions and 2 genes.
The model file names no subsystems; reactions are grouped by the subsystem or pathway that their identifiers have in BiGG, VMH, KEGG or MetaCyc, so a group may be only a fragment of its pathway.

- 5-Carboxymethyl-2-hydroxymuconate -> 5-Carboxy-2-oxohept-3-enedioate in the cytosol. 5 carboxymethyl 2 hydroxymuconate delta isomerase (EC 5.3.3.10), no gene assigned.
- H+ + 5-Carboxy-2-oxohept-3-enedioate -> CO2 + 2-Hydroxyhepta-2-4-dienedioate in the cytosol. 5 carboxy 2 oxohept 3 enedioate decarboxylation, encoded by WP_054336526.1.
- H2O + 2-Hydroxyhepta-2-4-dienedioate -> 4-Hydroxy-2-ketopimelate in the cytosol. 2hh24dd hydratase, no gene assigned.
- 4-Hydroxy-2-ketopimelate -> Pyruvate + Succinic semialdehyde in the cytosol. 4h2kpi Lyase (EC 4.1.2.52), no gene assigned.
- H+ + Nicotinamide adenine dinucleotide - reduced + O2 + 4-Hydroxyphenylacetate -> H2O + Nicotinamide adenine dinucleotide + 3-4-Dihydroxyphenylacetate in the cytosol. 4 hydroxyphenylacetate 3 monooxygenase nadh (EC 1.14.14.9), encoded by WP_054335887.1.
- O2 + 3-4-Dihydroxyphenylacetate -> H+ + 2-Hydroxy-5-carboxymethylmuconate-Semialdehyde in the cytosol. 3 4 dihydroxyphenylacetate 2 3 dioxygenase (EC 1.13.11.15), no gene assigned.

Genes: WP_054335887.1, WP_054336526.1